2-methylcitrate cycle II in an organism or community that the file does not name
Subsystem of PJ (cumbof/muODE), a genome-scale metabolic model of an organism or community that the file does not name. It holds 4 reactions and 2 genes.

- ATP + CoA + Propionate → PPi + H+ + AMP + Propionyl-CoA in the cytosol. Propanoate:CoA ligase (AMP-forming) (EC 6.2.1.17), encoded by CP102285_1_23. KEGG R00925; MetaNetX MNXR106753.
- ATP + Propionate → PPi + Propionyladenylate in the cytosol. ATP:propanoate adenylyltransferase (EC 6.2.1.17), encoded by CP102285_1_23. KEGG R01354; MetaNetX MNXR106947.
- CoA + Propionyladenylate → H+ + AMP + Propionyl-CoA in the cytosol. Propionyladenylate:CoA propionyltransferase (EC 6.2.1.17), encoded by CP102285_1_23. KEGG R00926; MetaNetX MNXR106754.
- Methylisocitrate ⇌ H2O + cis-2-Methylaconitate in the cytosol. (2S,3R)-3-Hydroxybutane-1,2,3-tricarboxylate hydro-lyase (EC 4.2.1.99), encoded by CP102285_1_1483. KEGG R04425; MetaNetX MNXR101580.